Aminobenzoate degradation in Listeria monocytogenes SLCC2479
Subsystem of Path2Models BMID000000142159, a genome-scale metabolic model of Listeria monocytogenes SLCC2479. It holds 2 reactions and 3 genes.
The model assigns no subsystems; reactions are grouped by the KEGG pathway of their KEGG reaction, so a group may be only a fragment of its pathway. Arrows are two-way because the pipeline did not curate directions.

reaction | equation | compartment | EC | gene rule | PMID
Benzoyl phosphate phosphohydrolase | H2O + Benzoyl phosphate ⇌ 2 H(+) + benzoate + phosphate | intracellular | 3.6.1.7 | LMOSLCC2479_1441 | -
Acylamide aminohydrolase | H2O + benzamide ⇌ NH4(+) + benzoate | intracellular | 3.5.1.13, 3.5.1.4, 3.5.5.1 | LMOSLCC2479_0857 or LMOSLCC2479_2669 | -